Inorganic Ion Transport and Metabolism in an organism or community that the file does not name
Subsystem of SRR9205608.asm1 (Gibbons-Lab/2021_microbiome_course_data), a genome-scale metabolic model of an organism or community that the file does not name. It holds 49 reactions and 54 genes.
The model file names no subsystems; reactions are grouped by the subsystem or pathway that their identifiers have in BiGG, VMH, KEGG or MetaCyc, so a group may be only a fragment of its pathway.

1. Calcium / sodium antiporter (1:1) (CAt6pp)
   Calcium [cytosol] + Sodium [periplasm] <=> Calcium [periplasm] + Sodium [cytosol]
   Genes: k141_134_33
   Rhea 29255, 29256; MetaNetX MNXR96460

2. Iron (II) transport via ABC system (periplasm) (FE2abcpp)
   ATP [cytosol] + Fe2+ [periplasm] + H2O [cytosol] => ADP [cytosol] + Fe2+ [cytosol] + H+ [cytosol] + Phosphate [cytosol]
   Genes: k141_37_168 or k141_95_156
   MetaNetX MNXR99504

3. Iron (II) transport in via proton symport (periplasm) (FE2t2pp)
   Fe2+ [periplasm] + H+ [periplasm] => Fe2+ [cytosol] + H+ [cytosol]
   Genes: k141_112_85
   Rhea 29579, 29580; MetaNetX MNXR99501

4. Iron (+2) transport in via permease (no H+) (FE2tpp)
   Fe2+ [periplasm] => Fe2+ [cytosol]
   Genes: k141_22_22
   Rhea 28486, 28487; MetaNetX MNXR99505

5. Iron transport from ferric-dicitrate via ABC system (periplasm) (FE3DCITabcpp)
   ATP [cytosol] + Fe(III)dicitrate [periplasm] + H2O [cytosol] => ADP [cytosol] + 2 Citrate [cytosol] + Iron (Fe3+) [cytosol] + H+ [cytosol] + Phosphate [cytosol]
   Genes: k141_31_16 or (k141_31_17 and k141_37_278) or (k141_37_279 and k141_95_200)
   MetaNetX MNXR99508

6. Fe-enterobactin transport via ABC system (periplasm) (FEENTERabcpp), EC 3.6.3.34
   ATP [cytosol] + Fe-enterobactin [periplasm] + H2O [cytosol] => ADP [cytosol] + Fe-enterobactin [cytosol] + H+ [cytosol] + Phosphate [cytosol]
   Genes: k141_31_17 and k141_37_278
   MetaNetX MNXR99546

7. Fe-enterobactin reduction (Fe(III)-unloading) (FEENTERR2)
   2 Fe-enterobactin + Reduced FMN => 2 Enterochelin + 2 Fe2+ + FMN C17H19N4O9P + 2 H+  (cytosol)
   MetaNetX MNXR99544

8. Enterochelin transport (secretion periplasm) (FEENTERtex)
   Enterochelin [periplasm] + H+ [periplasm] => Enterochelin [extracellular space] + H+ [cytosol]
   MetaNetX MNXR99548

9. Ferroxidase (FEROpp), EC 1.16.3.1
   4 Fe2+ + 4 H+ + O2 => 4 Iron (Fe3+) + 2 H2O  (periplasm)
   Rhea 11148, 11149; KEGG R00078; MetaNetX MNXR99561

10. Iron (III) transport via ABC system (periplasm to cytoplasm) (FE3abcpp), EC 3.6.3.30
   ATP [cytosol] + Iron (Fe3+) [periplasm] + H2O [cytosol] => ADP [cytosol] + Iron (Fe3+) [cytosol] + H+ [cytosol] + Phosphate [cytosol]
   Genes: k141_139_144 or k141_96_82 or (k141_131_49 and k141_139_144)
   Rhea 12332, 12333; MetaNetX MNXR99525

11. Mercury (Hg+2) ABC transporter (periplasm) (HG2abcpp)
   ATP [cytosol] + H2O [cytosol] + Mercury charged 2 [cytosol] => ADP [cytosol] + H+ [cytosol] + Mercury charged 2 [periplasm] + Phosphate [cytosol]
   Genes: k141_76_92
   MetaNetX MNXR100623

12. Magnesium (+2) transport in via diffusion (MG2tpp)
   Magnesium [periplasm] => Magnesium [cytosol]
   Genes: k141_101_209 or k141_43_159
   Rhea 29827, 29828; MetaNetX MNXR101507

13. Magnesium (Mg+2) ABC transporter (ubtake, periplasm) (MG2uabcpp), EC 3.6.3.2
   ATP [cytosol] + H2O [cytosol] + Magnesium [periplasm] => ADP [cytosol] + H+ [cytosol] + Magnesium [cytosol] + Phosphate [cytosol]
   Genes: k141_76_115 or k141_96_19 or (k141_101_209 and k141_89_98)
   Rhea 10260, 10261; MetaNetX MNXR101505

14. Manganese transport in via permease (no H+) (MN2tpp)
   Manganese [periplasm] => Manganese [cytosol]
   Genes: k141_22_22
   Rhea 28699, 28700; MetaNetX MNXR101670

15. Manganese Mn2 transport via ABC system periplasm (MNabc_1), EC 3.6.3.35
   ATP [cytosol] + H2O [cytosol] + Manganese [periplasm] => ADP [cytosol] + H+ [cytosol] + Manganese [cytosol] + Phosphate [cytosol]
   Genes: k141_120_52 or k141_135_23 or k141_37_168 or k141_76_213
   Rhea 17365, 17366; MetaNetX MNXR101680

16. Sodium transport out via proton antiport (cytoplasm to periplasm) (NAt3pp)
   H+ [periplasm] + Sodium [cytosol] => H+ [cytosol] + Sodium [periplasm]
   Genes: k141_123_81 or k141_41_41 or k141_43_79 or k141_80_111
   Rhea 29419, 29420; MetaNetX MNXR101803

17. Ammonia reversible transport (periplasm) (NH4tpp)
   Ammonium [periplasm] <=> Ammonium [cytosol]
   Genes: k141_104_114 (can also be spontaneous)
   Rhea 28747, 28748; MetaNetX MNXR101950

18. O2 transport via diffusion (periplasm) (O2tpp)
   O2 [periplasm] <=> O2 [cytosol]
   Genes: none (spontaneous)
   MetaNetX MNXR102090

19. Phosphate reversible transport via symport (periplasm) (PIt2rpp)
   H+ [periplasm] + Phosphate [periplasm] => H+ [cytosol] + Phosphate [cytosol]
   Genes: k141_43_80
   Rhea 29939, 29940; MetaNetX MNXR102872

20. Phosphate export via facillated diffusion (periplasm) (PItpp)
   Phosphate [cytosol] => Phosphate [periplasm]
   Genes: k141_76_111

21. Phosphate transport via ABC system (uptake, periplasm) (PIuabcpp), EC 3.6.3.27
   ATP [cytosol] + H2O [cytosol] + Phosphate [periplasm] => ADP [cytosol] + H+ [cytosol] + 2 Phosphate [cytosol]
   Genes: k141_103_31 and k141_103_32 and k141_103_33
   Rhea 24440, 24441; MetaNetX MNXR102870

22. Salmochelin S4 Fe III transport via ABC system periplasm (SALCHS4FEabcpp)
   ATP [cytosol] + H2O [cytosol] + Salmochelin-S4-Fe-III [periplasm] => ADP [cytosol] + H+ [cytosol] + Phosphate [cytosol] + Salmochelin-S4-Fe-III [cytosol]
   Genes: k141_31_17 and k141_37_278
   MetaNetX MNXR104256

23. Salmochelin S4 Fe III reduction Fe III unloading (SALCHS4FER1)
   FADH2 + 2 Salmochelin-S4-Fe-III => FAD + 2 Fe2+ + 4 H+ + 2 Salmochelin-S4  (cytosol)
   MetaNetX MNXR104253

24. Salmochelin S4 transport secretion periplasm (SALCHS4tex)
   H+ [periplasm] + Salmochelin-S4 [periplasm] => H+ [cytosol] + Salmochelin-S4 [extracellular space]
   MetaNetX MNXR104261

25. Selenite transport via diffusion, cytosol (SELTt)
   Selenite [extracellular space] <=> Selenite [cytosol]
   Rhea 34891, 34892; MetaNetX MNXR104325

26. Selenate transport via proton symport (periplasm) (SELtpp)
   2 H+ [periplasm] + Selenate [periplasm] => 2 H+ [cytosol] + Selenate [cytosol]
   Genes: k141_10_4
   MetaNetX MNXR104328

27. Sulfate transport in via proton symport (periplasm to cytoplasm) (SO4t2pp)
   H+ [periplasm] + Sulfate [periplasm] => H+ [cytosol] + Sulfate [cytosol]
   Genes: k141_135_101
   Rhea 28574, 28575; MetaNetX MNXR104466

28. Sulfate transport via ABC system (periplasm) (SULabcpp), EC 3.6.3.25
   ATP [cytosol] + H2O [cytosol] + Sulfate [periplasm] => ADP [cytosol] + H+ [cytosol] + Phosphate [cytosol] + Sulfate [cytosol]
   Genes: k141_103_32 or k141_10_4 or k141_37_278 or k141_95_110 or k141_95_200 or (k141_103_32 and k141_95_110)
   Rhea 10192, 10193; MetaNetX MNXR104655

29. Thiosulfate transport via ABC system (periplasm) (TSULabcpp), EC 3.6.3.25
   ATP [cytosol] + H2O [cytosol] + Thiosulfate [periplasm] => ADP [cytosol] + H+ [cytosol] + Phosphate [cytosol] + Thiosulfate [cytosol]
   Genes: k141_10_4 or k141_95_200
   Rhea 29871, 29872; MetaNetX MNXR104964

30. Cadmium (Cd+2) ABC transporter (periplasm) (CD2abcpp), EC 3.6.3.3, 3.6.3.46
   ATP [cytosol] + Cadmium [cytosol] + H2O [cytosol] => ADP [cytosol] + Cadmium [periplasm] + H+ [cytosol] + Phosphate [cytosol]
   Genes: k141_76_92
   Rhea 12132, 12133; MetaNetX MNXR96495

31. Cadmium (+2) transport in via permease (no H+) (CD2tpp)
   Cadmium [periplasm] => Cadmium [cytosol]
   Genes: k141_22_22
   Rhea 28707, 28708; MetaNetX MNXR96499

32. Chloride transport out via proton antiport (2:1) (periplasm) (CLt3_2pp)
   2 Chloride [cytosol] + H+ [periplasm] => 2 Chloride [periplasm] + H+ [cytosol]
   Genes: k141_43_94 or k141_47_93
   Rhea 29567, 29568; MetaNetX MNXR96796

33. Chloride ion transport in via diffusion (periplasm) (CLtipp)
   Chloride [periplasm] => Chloride [cytosol]

34. Cobalt (Co+2) ABC transporter (periplasm) (COBALT2abcpp)
   ATP [cytosol] + Co2+ [cytosol] + H2O [cytosol] => ADP [cytosol] + Co2+ [periplasm] + H+ [cytosol] + Phosphate [cytosol]
   Genes: k141_76_92 or k141_95_200
   Rhea 32779, 32780; MetaNetX MNXR96819

35. Cobalt transport in via permease (no H+) (COBALT2tpp)
   Co2+ [periplasm] => Co2+ [cytosol]
   Genes: k141_22_22 or k141_43_159
   Rhea 28578, 28579; MetaNetX MNXR96821

36. Cobalt II transport via ABC system periplasm I (Cobalt2abcppI)
   ATP [cytosol] + Co2+ [periplasm] + H2O [cytosol] => ADP [cytosol] + Co2+ [cytosol] + H+ [cytosol] + Phosphate [cytosol]
   Genes: k141_80_103 or k141_95_200
   Rhea 32779, 32780; MetaNetX MNXR96862

37. Copper (Cu+2) ABC transporter (periplasm) (CU2abcpp), EC 3.6.3.4
   ATP [cytosol] + Copper [cytosol] + H2O [cytosol] => ADP [cytosol] + Copper [periplasm] + H+ [cytosol] + Phosphate [cytosol]
   Genes: k141_120_252 or k141_76_92
   Rhea 10376, 10377; MetaNetX MNXR96950

38. Copper transport in via permease (no H+) (CU2tpp)
   Copper [periplasm] => Copper [cytosol]
   Genes: k141_22_22
   Rhea 28703, 28704; MetaNetX MNXR96951

39. Potassium ABC transporter (periplasm) (Kabcpp), EC 3.6.3.10, 3.6.3.12
   ATP [cytosol] + H2O [cytosol] + Potassium [periplasm] => ADP [cytosol] + H+ [cytosol] + Potassium [cytosol] + Phosphate [cytosol]
   Genes: (k141_37_2 and k141_37_3) or (k141_37_2 and k141_37_3 and k141_37_4) or (k141_37_2 and k141_37_3 and k141_37_4 and k141_37_6)
   Rhea 16777, 16778; MetaNetX MNXR100657

40. Potassium transport out via proton antiport (periplasm) (Kt3pp)
   H+ [periplasm] + Potassium [cytosol] => H+ [cytosol] + Potassium [periplasm]
   Genes: k141_101_165 or k141_22_39 or k141_43_18 or k141_43_79 or k141_90_42
   Rhea 29467, 29468; MetaNetX MNXR100939

41. Potassium transport in via proton symport (periplasm) (Kt2pp)
   H+ [periplasm] + Potassium [periplasm] => H+ [cytosol] + Potassium [cytosol]
   Genes: k141_101_134 or k141_43_110 or k141_89_100 or k141_89_109
   Rhea 28490, 28491; MetaNetX MNXR100951

42. Nickle (Ni+2) ABC transporter (periplasm) (NI2abcpp), EC 3.6.3.24
   ATP [cytosol] + H2O [cytosol] + Nickel [cytosol] => ADP [cytosol] + H+ [cytosol] + Nickel [periplasm] + Phosphate [cytosol]
   Genes: k141_76_92
   Rhea 15557, 15558; MetaNetX MNXR101955

43. Nickel (+2) transport in via permease (no H+) (NI2tpp)
   Nickel [periplasm] => Nickel [cytosol]
   Genes: k141_43_159
   Rhea 29831, 29832; MetaNetX MNXR101958

44. Nickel transport via ABC system (uptake, periplasm) (NI2uabcpp), EC 3.6.3.24
   ATP [cytosol] + H2O [cytosol] + Nickel [periplasm] => ADP [cytosol] + H+ [cytosol] + Nickel [cytosol] + Phosphate [cytosol]
   Genes: k141_121_68 or k141_80_281 or k141_95_200 or k141_96_19
   Rhea 15557, 15558; MetaNetX MNXR101959

45. Nitrite transport in via proton symport, reversible (periplasm) (NO2t2rpp)
   H+ [periplasm] + Nitrite [periplasm] => H+ [cytosol] + Nitrite [cytosol]
   Genes: k141_101_126
   MetaNetX MNXR101984

46. Nitrate transport in via nitrite antiport (periplasm) (NO3t7pp)
   Nitrite [cytosol] + Nitrate [periplasm] => Nitrite [periplasm] + Nitrate [cytosol]
   Rhea 28743, 28744; MetaNetX MNXR101995

47. Zinc (Zn+2) ABC transporter, efflux (periplasm) (ZN2abcpp), EC 3.6.3.5
   ATP [cytosol] + H2O [cytosol] + Zinc [cytosol] => ADP [cytosol] + H+ [cytosol] + Phosphate [cytosol] + Zinc [periplasm]
   Genes: k141_76_92
   Rhea 20621, 20622; MetaNetX MNXR105277

48. Zinc transport in via permease (no H+) (ZN2tpp)
   Zinc [periplasm] => Zinc [cytosol]
   Genes: k141_22_22
   Rhea 29351, 29352; MetaNetX MNXR105280

49. Zinc (Zn+2) transport via ABC system (periplasm) (ZNabcpp), EC 3.6.3.5
   ATP [cytosol] + H2O [cytosol] + Zinc [periplasm] => ADP [cytosol] + H+ [cytosol] + Phosphate [cytosol] + Zinc [cytosol]
   Genes: k141_120_52 or k141_135_23 or (k141_135_23 and k141_37_168)
   Rhea 29795, 29796; MetaNetX MNXR105281